Glycerophospholipid metabolism - Chlamydia trachomatis RC-J/953
KEGG pathway cthj00564
Organism: Chlamydia trachomatis RC-J/953 (Prokaryotes > Bacteria > Chlamydiota > Chlamydia)
The steps and any description are KEGG's general ones. This genome's genes are matched to them by orthology.
Class: Metabolism > Lipid metabolism

Phosphatidylethanolamine (PE) biosynthesis, PA => PS => PE (module M00093, complete in this genome)
Step 1: Phosphatidate => CDP-diacylglycerol. CTP + Phosphatidate <=> Diphosphate + CDP-diacylglycerol (R01799, EC 2.7.7.41). Catalysed by phosphatidate cytidylyltransferase: CTRC953_02360.
Step 2: CDP-diacylglycerol => Phosphatidylserine. CDP-diacylglycerol + L-Serine <=> CMP + Phosphatidylserine (R01800, EC 2.7.8.8). Catalysed by CDP-diacylglycerol---serine O-phosphatidyltransferase: CTRC953_04385.
Step 3: Phosphatidylserine => Phosphatidylethanolamine. Phosphatidylserine <=> Phosphatidylethanolamine + CO2 (R02055, EC 4.1.1.65). Catalysed by phosphatidylserine decarboxylase: CTRC953_03685.

Further reactions
- sn-Glycerol 3-phosphate <=> Glycerone phosphate. sn-Glycerol 3-phosphate + NAD+ <=> Glycerone phosphate + NADH + H+ (R00842, EC 1.1.1.94). Catalysed by glycerol-3-phosphate dehydrogenase (NAD(P)+): gpsA (CTRC953_03765).
- 1-Acyl-sn-glycerol 3-phosphate => Phosphatidate. Phosphatidate + CoA <=> 1-Acyl-sn-glycerol 3-phosphate + Acyl-CoA (R02241, EC 2.3.1.51). Catalysed by 1-acyl-sn-glycerol-3-phosphate acyltransferase: CTRC953_02370, CTRC953_04090.
- sn-Glycerol 3-phosphate <=> Glycerone phosphate. sn-Glycerol 3-phosphate + NADP+ <=> Glycerone phosphate + NADPH + H+ (R00844, EC 1.1.1.94). Catalysed by glycerol-3-phosphate dehydrogenase (NAD(P)+): gpsA.
- sn-Glycerol 3-phosphate => 1-Acyl-sn-glycerol 3-phosphate. sn-Glycerol 3-phosphate + Acyl-CoA <=> 1-Acyl-sn-glycerol 3-phosphate + CoA (R00851, EC 2.3.1.15). Catalysed by glycerol-3-phosphate O-acyltransferase: CTRC953_04265.
- CDP-diacylglycerol => Phosphatidylglycerophosphate. CDP-diacylglycerol + sn-Glycerol 3-phosphate <=> CMP + Phosphatidylglycerophosphate (R01801, EC 2.7.8.5). Catalysed by CDP-diacylglycerol---glycerol-3-phosphate 3-phosphatidyltransferase: CTRC953_02605, CTRC953_04210.

Modules complete in this genome
- Phosphatidylethanolamine (PE) biosynthesis, PA => PS => PE (M00093)
